AGORA2 Salmonella enterica subsp enterica serovar Enteritidis str 62 1976: Glyoxylate and dicarboxylate metabolism
Organism: Salmonella enterica subsp enterica serovar Enteritidis str 62 1976
11 reactions and 22 genes.

1. formamidase (FORAMD), EC 3.5.1.49
   Formamide + H2O -> Formate + Ammonium  (cytosol)

2. Formate Dehydrogenase (FDH), EC 1.2.1.2
   Formate + NAD+ -> CO2 + NADH  (cytosol)
   Genes: SEEE1976_RS37545 or (SEEE1976_RS0123660 or SEEE1976_RS0123665) or SEEE1976_RS37540 or (SEEE1976_RS28155 or SEEE1976_RS28150) or SEEE1976_RS28165 or SEEE1976_RS28160 or SEEE1976_RS28145

3. Glyoxylate synthase, reversible (GLXS), EC 2.3.3.9
   CoA + H+ + L-malate <-> Acetyl-CoA + glyoxylate + H2O  (cytosol)
   Genes: 1079476.3.3810_44.peg

4. glyoxalate carboligase (GLXCL), EC 4.1.1.47
   2 glyoxylate + H+ -> 2-Hydroxy-3-oxopropanoate + CO2  (cytosol)
   Genes: SEEE1976_RS44895

5. hydroxypyruvate isomerase (HPYRI), EC 5.3.1.22
   3-hydroxypyruvate <-> 2-Hydroxy-3-oxopropanoate  (cytosol)
   Genes: SEEE1976_RS44890 or SEEE1976_RS35410

6. tartronate semialdehyde reductase irreversible (TRSAR)
   2-Hydroxy-3-oxopropanoate + H+ + NADH -> D-glycerate + NAD+  (cytosol)
   Genes: SEEE1976_RS44885 or SEEE1976_RS32395

7. tartronate semialdehyde reductase, NADP (TRSARry), EC 1.1.1.60
   2-Hydroxy-3-oxopropanoate + H+ + NADPH <-> D-glycerate + NADP+  (cytosol)
   Genes: SEEE1976_RS32395 or SEEE1976_RS44885

8. Glyoxylate Oxidase (GLXO1)
   glyoxylate + H2O + NAD+ -> 2 H+ + NADH + oxalate(2-)  (cytosol)
   Genes: SEEE1976_RS36510

9. lacaldehyde reductase (S-propane-1,2-diol forming) (LCARS), EC 1.1.1.77
   H+ + (S)-lactaldehyde + NADH <-> (S)-propane-1,2-diol + NAD+  (cytosol)
   Genes: SEEE1976_RS35725

10. Phosphoglycolate Phosphatase (PGLYCP), EC 3.1.3.18
   2-phosphonatoglycolate(3-) + H2O -> glycolate + phosphate  (cytosol)
   Genes: SEEE1976_RS38090

11. L(+)-tartrate dehydratase (TARTD), EC 4.2.1.32
   L-tartrate -> H2O + Oxaloacetate  (cytosol)
   Genes: SEEE1976_RS32900 or (SEEE1976_RS32905 or SEEE1976_RS38045 or SEEE1976_RS47040)